A KEGG organism pathway
Organism: Rhodococcoides fascians PBTS 2 (Prokaryotes > Bacteria > Actinomycetota > Rhodococcoides)
Genes are placed on KEGG's reference pathway by orthology. The organism may not use every step.

Reactions
- 2-Amino-2-deoxyisochorismate => (5S,6S)-6-Amino-5-hydroxycyclohexa-1,3-diene-1-carboxylate. 2-Amino-2-deoxyisochorismate + H2O <=> (5S,6S)-6-Amino-5-hydroxycyclohexa-1,3-diene-1-carboxylate + Pyruvate (R11463, EC 3.3.2.15). Catalysed by trans-2,3-dihydro-3-hydroxyanthranilic acid synthase: phzD (A3Q41_02711).
- Chorismate => Anthranilate. Chorismate + L-Glutamine <=> Anthranilate + Pyruvate + L-Glutamate (R00986, EC 4.1.3.27). Catalysed by anthranilate synthase component I: trpE (A3Q41_04225).

This pathway is Phenazine biosynthesis - Rhodococcoides fascians PBTS 2.
KEGG pathway rhs00405
Class: Metabolism > Biosynthesis of other secondary metabolites
